Cardiolipin Biosynthesis CL(i-13:0/i-15:0/i-22:0/i-19:0) (SMP0058164, PW059089)

Organism: Homo sapiens
Category: Metabolite Pathway / Disease

Reactions:
1. NADH + Dihydroxyacetone phosphate + Hydrogen Ion => NAD + Glycerol 3-phosphate; catalysed by Glycerol-3-phosphate dehydrogenase [NAD(+)], cytoplasmic (GPD1)
2. Isotridecanoyl-CoA + Glycerol 3-phosphate => Coenzyme A + LPA(i-13:0/0:0); catalysed by Glycerol-3-phosphate acyltransferase 1, mitochondrial (GPAM)
3. LPA(i-13:0/0:0) + Isopentadecanoyl-CoA => Coenzyme A + PA(i-13:0/i-15:0); catalysed by 1-acyl-sn-glycerol-3-phosphate acyltransferase epsilon (AGPAT5)
4. PA(i-13:0/i-15:0) + Cytidine triphosphate => CDP-DG(i-13:0/i-15:0) + Pyrophosphate; catalysed by Phosphatidate cytidylyltransferase 2 (CDS2); EC 2.7.7.41
5. CDP-DG(i-13:0/i-15:0) + Glycerol 3-phosphate => Cytidine monophosphate + PGP(i-13:0/i-15:0); catalysed by CDP-diacylglycerol--glycerol-3-phosphate 3-phosphatidyltransferase, mitochondrial (PGS1); EC 2.7.8.5
6. Water + PGP(i-13:0/i-15:0) => PG(i-13:0/i-15:0) + Phosphate; catalysed by Phosphatidylglycerophosphatase and protein-tyrosine phosphatase 1 (PTPMT1)
7. PG(i-13:0/i-15:0) + CDP-DG(i-22:0/i-19:0) => Cytidine monophosphate + CL(i-13:0/i-15:0/i-22:0/i-19:0); catalysed by Cardiolipin synthase (CRLS1)

Linked pathways:
Glycolysis via Dihydroxyacetone phosphate

Proteins:
Phosphatidate cytidylyltransferase 2 (CDS2, O95674); Cardiolipin synthase (CRLS1, Q9UJA2); CDP-diacylglycerol--glycerol-3-phosphate 3-phosphatidyltransferase, mitochondrial (PGS1, Q32NB8); Glycerol-3-phosphate acyltransferase 1, mitochondrial (GPAM, Q9HCL2); Glycerol-3-phosphate dehydrogenase [NAD(+)], cytoplasmic (GPD1, P21695); Phosphatidylglycerophosphatase and protein-tyrosine phosphatase 1 (PTPMT1, Q8WUK0); 1-acyl-sn-glycerol-3-phosphate acyltransferase epsilon (AGPAT5, Q9NUQ2)

Metabolites:
CDP-DG(i-13:0/i-15:0); CDP-DG(i-22:0/i-19:0); CL(i-13:0/i-15:0/i-22:0/i-19:0); Coenzyme A; Cytidine monophosphate; Cytidine triphosphate; Dihydroxyacetone phosphate; Glycerol 3-phosphate; Hydrogen Ion; Isopentadecanoyl-CoA; Isotridecanoyl-CoA; LPA(i-13:0/0:0); NAD; NADH; PA(i-13:0/i-15:0); PG(i-13:0/i-15:0); PGP(i-13:0/i-15:0); Phosphate; Pyrophosphate; Water

Description:
Cardiolipin (CL) is an important component of the inner mitochondrial membrane where it constitutes about 20% of the total lipid composition. It is essential for the optimal function of numerous enzymes that are involved in mitochondrial energy metabolism. (Wikipedia) Cardiolipin biosynthesis occurs mainly in the mitochondria, but there also exists an alternative synthesis route for CDP-diacylglycerol that takes place in the endoplasmic reticulum. This second route may supplement this pathway. All membrane-localized enzymes are coloured dark green in the image. First, dihydroxyacetone phosphate (or glycerone phosphate) from glycolysis is used by the cytosolic enzyme glycerol-3-phosphate dehydrogenase [NAD(+)] to synthesize sn-glycerol 3-phosphate. Second, the mitochondrial outer membrane enzyme glycerol-3-phosphate acyltransferase esterifies an acyl-group to the sn-1 position of sn-glycerol 3-phosphate to form 1-acyl-sn-glycerol 3-phosphate (lysophosphatidic acid or LPA). Third, the enzyme 1-acyl-sn-glycerol-3-phosphate acyltransferase converts LPA into phosphatidic acid (PA or 1,2-diacyl-sn-glycerol 3-phosphate) by esterifying an acyl-group to the sn-2 position of the glycerol backbone. PA is then transferred to the inner mitochondrial membrane to continue cardiolipin synthesis. Fourth, magnesium-dependent phosphatidate cytidylyltransferase catalyzes the conversion of PA into CDP-diacylglycerol. Fifth, CDP-diacylglycerol--glycerol-3-phosphate 3-phosphatidyltransferase synthesizes phosphatidylglycerophosphate (PGP). Sixth, phosphatidylglycerophosphatase and protein-tyrosine phosphatase dephosphorylates PGP to form phosphatidylglycerol (PG). Last, cardiolipin synthase catalyzes the synthesis of cardiolipin by transferring a phosphatidyl group from a second CDP-diacylglycerol to PG. It requires a divalent metal cation cofactor. Newly synthesized cardiolipins undergo remodeling, a process carried out by the enzyme tafazzin. A mutated tafazzin gene disrupts this post-synthetic remodeling and causes Barth syndrome (BTHS), an X-linked human disease (PMID: 16973164). BTHS patients seem to lack acyl specificity and consequently, many potential cardiolipin species can exist (PMID: 16226238).

References:
PMID 16678169, PMID 21173190, PMID 22409430, PMID 18238778, PMID 16460752, PMID 24549054, PMID 7772607, PMID 14702039, PMID 17974005